A KEGG organism pathway
Organism: Bifidobacterium animalis subsp. lactis BLC1 (Prokaryotes > Bacteria > Actinomycetota > Bifidobacterium)
The steps and any description are KEGG's general ones. This genome's genes are matched to them by orthology.

## Reaction sequence 1 (genes listed for only part of it)
(1) D-Glyceraldehyde 3-phosphate + Pyruvate <=> 1-Deoxy-D-xylulose 5-phosphate. Pyruvate + D-Glyceraldehyde 3-phosphate <=> 1-Deoxy-D-xylulose 5-phosphate + CO2 (R05636, EC 2.2.1.7). Catalysed by 1-deoxy-D-xylulose-5-phosphate synthase: BLC1_0564.
(2) 1-Deoxy-D-xylulose 5-phosphate => 2-C-Methyl-D-erythritol 4-phosphate. 2-C-Methyl-D-erythritol 4-phosphate + NADP+ <=> 1-Deoxy-D-xylulose 5-phosphate + NADPH + H+ (R05688, EC 1.1.1.267). Catalysed by 1-deoxy-D-xylulose-5-phosphate reductoisomerase: BLC1_1212.
(3) 2-C-Methyl-D-erythritol 4-phosphate => 4-(Cytidine 5'-diphospho)-2-C-methyl-D-erythritol. 2-C-Methyl-D-erythritol 4-phosphate + CTP <=> 4-(Cytidine 5'-diphospho)-2-C-methyl-D-erythritol + Diphosphate (R05633, EC 2.7.7.60). Catalysed by 2-C-methyl-D-erythritol 4-phosphate cytidylyltransferase: BLC1_0319.
(4) 4-(Cytidine 5'-diphospho)-2-C-methyl-D-erythritol => 2-Phospho-4-(cytidine 5'-diphospho)-2-C-methyl-D-erythritol. 4-(Cytidine 5'-diphospho)-2-C-methyl-D-erythritol + ATP <=> 2-Phospho-4-(cytidine 5'-diphospho)-2-C-methyl-D-erythritol + ADP (R05634, EC 2.7.1.148). Catalysed by 4-diphosphocytidyl-2-C-methyl-D-erythritol kinase: BLC1_1558.
(5) 2-Phospho-4-(cytidine 5'-diphospho)-2-C-methyl-D-erythritol => 2-C-Methyl-D-erythritol 2,4-cyclodiphosphate. 2-Phospho-4-(cytidine 5'-diphospho)-2-C-methyl-D-erythritol <=> 2-C-Methyl-D-erythritol 2,4-cyclodiphosphate + CMP (R05637, EC 4.6.1.12). Catalysed by 2-C-methyl-D-erythritol 2,4-cyclodiphosphate synthase: BLC1_0950.
(6) 2-C-Methyl-D-erythritol 2,4-cyclodiphosphate => 1-Hydroxy-2-methyl-2-butenyl 4-diphosphate. 2-C-Methyl-D-erythritol 2,4-cyclodiphosphate + 2 Reduced ferredoxin <=> 1-Hydroxy-2-methyl-2-butenyl 4-diphosphate + H2O + 2 Oxidized ferredoxin (R08689, EC 1.17.7.1). Catalysed by (E)-4-hydroxy-3-methylbut-2-enyl-diphosphate synthase: BLC1_1211. Alternatively: 1-Hydroxy-2-methyl-2-butenyl 4-diphosphate + H2O + Oxidized flavodoxin <=> 2-C-Methyl-D-erythritol 2,4-cyclodiphosphate + Reduced flavodoxin (R10859, EC 1.17.7.3). Catalysed by (E)-4-hydroxy-3-methylbut-2-enyl-diphosphate synthase: BLC1_1211.
(7) 1-Hydroxy-2-methyl-2-butenyl 4-diphosphate => Isopentenyl diphosphate. 1-Hydroxy-2-methyl-2-butenyl 4-diphosphate + 2 Reduced ferredoxin + 2 H+ <=> Isopentenyl diphosphate + 2 Oxidized ferredoxin + H2O (R05884, EC 1.17.7.4). Catalysed by 4-hydroxy-3-methylbut-2-en-1-yl diphosphate reductase: BLC1_1124.
(8) Isopentenyl diphosphate <=> Dimethylallyl diphosphate. Reaction R01123. No gene is listed for this step.

## Reaction sequence 2
(1) Dimethylallyl diphosphate + Isopentenyl diphosphate => Geranyl diphosphate. Dimethylallyl diphosphate + Isopentenyl diphosphate <=> Diphosphate + Geranyl diphosphate (R01658, EC 2.5.1.1). Catalysed by geranylgeranyl diphosphate synthase, type I: BLC1_1061.
(2) Geranyl diphosphate + Isopentenyl diphosphate => trans,trans-Farnesyl diphosphate. Geranyl diphosphate + Isopentenyl diphosphate <=> Diphosphate + trans,trans-Farnesyl diphosphate (R02003, EC 2.5.1.10). Catalysed by geranylgeranyl diphosphate synthase, type I: BLC1_1061.
(3) trans,trans-Farnesyl diphosphate + Isopentenyl diphosphate => Geranylgeranyl diphosphate. trans,trans-Farnesyl diphosphate + Isopentenyl diphosphate <=> Diphosphate + Geranylgeranyl diphosphate (R02061, EC 2.5.1.29). Catalysed by geranylgeranyl diphosphate synthase, type I: BLC1_1061.

## Further reactions
  1-Hydroxy-2-methyl-2-butenyl 4-diphosphate => Dimethylallyl diphosphate. Dimethylallyl diphosphate + 2 Oxidized ferredoxin + H2O <=> 1-Hydroxy-2-methyl-2-butenyl 4-diphosphate + 2 Reduced ferredoxin + 2 H+ (R08210, EC 1.17.7.4). Catalysed by 4-hydroxy-3-methylbut-2-en-1-yl diphosphate reductase: BLC1_1124.
  trans,trans-Farnesyl diphosphate => di-trans,poly-cis-Undecaprenyl diphosphate. trans,trans-Farnesyl diphosphate + 8 Isopentenyl diphosphate <=> di-trans,poly-cis-Undecaprenyl diphosphate + 8 Diphosphate (R06447, EC 2.5.1.31). Catalysed by undecaprenyl diphosphate synthase: BLC1_1208.

This pathway is Terpenoid backbone biosynthesis - Bifidobacterium animalis subsp. lactis BLC1.
KEGG pathway bbc00900
Class: Metabolism > Metabolism of terpenoids and polyketides
